One subsystem of Path2Models BMID000000142017, a genome-scale metabolic model of Clostridium kluyveri (strain ATCC 8527 / DSM 555 / NCIMB 10680): 6 reactions and 5 genes.
The model assigns no subsystems; reactions are grouped by the KEGG pathway of their KEGG reaction, so a group may be only a fragment of its pathway. Arrows are two-way because the pipeline did not curate directions.

1. ATP:D-glucose 6-phosphotransferase, EC 2.7.1.1, 2.7.1.2
   H(+) + beta-D-glucose 6-phosphate(2-) + ADP <-> ATP + D-glucopyranose  (intracellular)
   Genes: CKL_1597
   KEGG R00299

2. alpha-D-Glucose 1-phosphate 1,6-phosphomutase, EC 5.4.2.2, 5.4.2.5
   beta-D-glucose 6-phosphate(2-) <-> alpha-D-glucose 1-phosphate(2-)  (intracellular)
   Genes: CKL_0798 or CKL_3180
   KEGG R08639

3. dTTP:alpha-D-glucose-1-phosphate thymidylyltransferase, EC 2.7.7.24, 2.7.7.33
   H(+) + diphosphate(3-) + dTDP-alpha-D-glucose <-> H(+) + dTTP(3-) + alpha-D-glucose 1-phosphate(2-)  (intracellular)
   KEGG R02328

4. dTDP-6-deoxy-L-talose:NADP+ 4-oxidoreductase, EC 1.1.1.133, 1.1.1.134
   H(+) + dTDP-4-dehydro-6-deoxy-L-mannose(2-) + NADPH <-> NADP(+) + dTDP-6-deoxy-beta-L-mannose  (intracellular)
   KEGG R02776, R02777

5. dTDP-4-dehydro-6-deoxy-D-glucose 3,5-epimerase, EC 5.1.3.13
   dTDP-4-dehydro-6-deoxy-L-mannose(2-) <-> dTDP-4-dehydro-6-deoxy-alpha-D-glucose  (intracellular)
   KEGG R06514

6. dTDPglucose 4,6-hydro-lyase, EC 4.2.1.46
   H2O + dTDP-4-dehydro-6-deoxy-alpha-D-glucose <-> dTDP-alpha-D-glucose  (intracellular)
   Genes: CKL_2474 or MetaCyc_GJF1_2091_MONOMER
   KEGG R06513

Genes: CKL_1597, CKL_2474, MetaCyc_GJF1_2091_MONOMER, CKL_0798, CKL_3180

Subsystem: Streptomycin biosynthesis